M2_S150.asm1 (Gibbons-Lab/2023_cdiff_venturelli): Lipid Metabolism
Organism: an organism or community that the file does not name
5 reactions and 2 genes.
The model file names no subsystems; reactions are grouped by the subsystem or pathway that their identifiers have in BiGG, VMH, KEGG or MetaCyc, so a group may be only a fragment of its pathway.

reaction | equation | compartment | EC | gene rule | PMID
GPDDA1_1: Glycerophosphodiester phosphodiesterase (Glycerophosphocholine) | Sn-Glycero-3-phosphocholine + H2O → Choline + Glycerol 3-phosphate + H+ | extracellular space | - | M2_S150_k141_121_62 | -
GPDDA2_1: Glycerophosphodiester phosphodiesterase (Glycerophosphoethanolamine) | Glycerophosphoglycerol + H2O → Glycerol 3-phosphate + Glycerol + H+ | extracellular space | - | M2_S150_k141_121_62 | -
GPDDA3_1: Glycerophosphodiester phosphodiesterase (Glycerophosphoserine) | Glycerophosphoserine + H2O → Glycerol 3-phosphate + H+ + L-Serine | extracellular space | - | M2_S150_k141_121_62 | -
GPDDA4_1: Glycerophosphodiester phosphodiesterase (Glycerophosphoglycerol) | Glycerophosphoglycerol [extracellular space] + H2O [cytosol] → Glycerol 3-phosphate [cytosol] + Glycerol [cytosol] + H+ [cytosol] | several | - | M2_S150_k141_121_62 | -
NADDPp_1: NAD diphosphatase, peroxisomal | H2O + NAD+ ⇌ AMP + NMN + 2 H+ | cytosol | - | M2_S150_k141_29_132 | -

Genes: M2_S150_k141_121_62, M2_S150_k141_29_132